Pathway: Phenylalanine metabolism - Brucella melitensis M5-90
KEGG pathway bmg00360
Organism: Brucella melitensis M5-90 (Prokaryotes > Bacteria > Alphaproteobacteria > Brucella)
Projected from a reference pathway through KEGG orthologs, so not all of it need apply to this organism.
Class: Metabolism > Amino acid metabolism

[Reactions]
- trans-Cinnamate => cis-3-(3-Carboxyethenyl)-3,5-cyclohexadiene-1,2-diol. trans-Cinnamate + Oxygen + NADH + H+ <=> cis-3-(3-Carboxyethenyl)-3,5-cyclohexadiene-1,2-diol + NAD+ (R06783, EC 1.14.12.19). Catalysed by 3-phenylpropionate/trans-cinnamate dioxygenase ferredoxin reductase component: BM590_B0695.
- 5-Carboxy-2-pentenoyl-CoA => (3S)-3-Hydroxyadipyl-CoA. 5-Carboxy-2-pentenoyl-CoA + H2O <=> (3S)-3-Hydroxyadipyl-CoA (R06942, EC 4.2.1.17). Catalysed by enoyl-CoA hydratase: BM590_A2172, BM590_B0216, BM590_B1077.
- (3S)-3-Hydroxyadipyl-CoA => 3-Oxoadipyl-CoA. (3S)-3-Hydroxyadipyl-CoA + NAD+ <=> 3-Oxoadipyl-CoA + NADH + H+ (R06941, EC 1.1.1.157). Catalysed by 3-hydroxybutyryl-CoA dehydrogenase: BM590_A1955, BM590_B0217, BM590_B1078.
- Phenylpropanoate => cis-3-(Carboxy-ethyl)-3,5-cyclo-hexadiene-1,2-diol. Phenylpropanoate + Oxygen + NADH + H+ <=> cis-3-(Carboxy-ethyl)-3,5-cyclo-hexadiene-1,2-diol + NAD+ (R06782, EC 1.14.12.19). Catalysed by 3-phenylpropionate/trans-cinnamate dioxygenase ferredoxin reductase component: BM590_B0695.
- Phenylpyruvate <=> L-Phenylalanine. L-Phenylalanine + 2-Oxoglutarate <=> Phenylpyruvate + L-Glutamate (R00694, EC 2.6.1.1, 2.6.1.9). Catalysed by aspartate aminotransferase: BM590_A1493; histidinol-phosphate aminotransferase: BM590_A0653, BM590_A1974.
- D-Phenylalanine => Phenylpyruvate. D-Phenylalanine + H2O + Quinone <=> Phenylpyruvate + Ammonia + Hydroquinone (R01374, EC 1.4.5.1). Catalysed by D-amino-acid dehydrogenase: dadA (BM590_B0888).
- D-Phenylalanine <=> Phenylpyruvate. D-Phenylalanine + 2-Oxoglutarate <=> Phenylpyruvate + D-Glutamate (R01582, EC 2.6.1.21). Catalysed by D-alanine transaminase: BM590_B0901.
- 2-Phenylacetamide => Phenylacetic acid. 2-Phenylacetamide + H2O <=> Phenylacetic acid + Ammonia (R02540, EC 3.5.1.4). Catalysed by amidase: BM590_B0099, BM590_B1059.
